AGORA2 Ruminococcaceae nov ERR1022448: genome-scale metabolic model of Ruminococcaceae nov ERR1022448 (version 2.01)
AGORA2 reconstructs the metabolism of human-associated microbes: drafts from KBase/ModelSEED refined with the DEMETER pipeline (Heinken et al. 2023, PMID 36658342).

The model has 835 reactions, 832 metabolites and 462 genes. Metabolites by compartment: cytosol 749, extracellular space 83.

Subsystems (reactions, genes):
- Glycerophospholipid metabolism: 108, 11
- Exchange/demand reaction: 93, 106
- Fatty acid synthesis: 87, 7
- Transport, extracellular: 86, 27
- Cell wall biosynthesis: 38, 20
- Nucleotide interconversion: 33, 17
- Vitamin B12 metabolism: 24, 13
- Glycolysis/gluconeogenesis: 22, 19
- Valine, leucine, and isoleucine metabolism: 19, 9
- Peptide metabolism: 18, 2
- NAD metabolism: 15, 10
- Arginine and proline metabolism: 13, 13
- Methionine and cysteine metabolism: 13, 13
- Pyruvate metabolism: 13, 13
- Ubiquinone and other terpenoid-quinone biosynthesis: 13, 0
- Pyrimidine synthesis: 13, 16
- Pyrimidine catabolism: 13, 8
- Folate metabolism: 13, 7
- Purine synthesis: 11, 9
- Glycine, serine, alanine, and threonine metabolism: 11, 10
- CoA synthesis: 10, 8
- Starch and sucrose metabolism: 10, 9
- Histidine metabolism: 10, 11
- Vitamin B2 metabolism: 9, 6
- Terpenoid backbone biosynthesis: 9, 6
- Phenylalanine metabolism: 9, 10
- Tryptophan metabolism: 8, 6
- Pentose phosphate pathway: 8, 10
- Purine catabolism: 7, 3
- Citric acid cycle: 7, 9
- Thiamine metabolism: 7, 10
- Aminosugar metabolism: 7, 7
- Alanine and aspartate metabolism: 6, 6
- Lysine metabolism: 5, 5
- Urea cycle: 5, 4
- Galactose metabolism: 5, 6
- Glutamate metabolism: 5, 8
- Vitamin B6 metabolism: 4, 5
- Nucleotide salvage pathway: 4, 4
- Heme synthesis: 4, 4
- Unassigned: 4, 4
- Propanoate metabolism: 3, 4
- Biotin metabolism: 3, 4
- Cholesterol metabolism: 3, 2
- Fructose and mannose metabolism: 3, 3
- Tyrosine metabolism: 3, 4
- Fatty acid oxidation: 2, 3
- Glutathione metabolism: 2, 2
- Reactions with no subsystem: 2, 5
- Nucleotide sugar metabolism: 2, 2
- tRNA Charging: 2, 2
- Beta-alanine metabolism: 1, 1
- Benzoate degradation: 1, 1
- Tetrahydrobiopterin metabolism: 1, 1
- Miscellaneous: 1, 0
- Squalene and cholesterol synthesis: 1, 0
- Oxidative phosphorylation: 1, 1
- Glyoxylate and dicarboxylate metabolism: 1, 2
- Lipopolysaccharide biosynthesis: 1, 1
- ROS detoxification: 1, 1
- Sulfur metabolism: 1, 1
- Pentose and glucuronate interconversions: 1, 1